MegaModel for ASV00001;seqs=10697401;samples=1978 from 2 members (ModelSEED/MicrobiomeNotebooks): NAD Metabolism
Organism: an organism or community that the file does not name
4 reactions and 3 genes.
The model file names no subsystems; reactions are grouped by the subsystem or pathway that their identifiers have in BiGG, VMH, KEGG or MetaCyc, so a group may be only a fragment of its pathway.

- ATP + Deamino-NAD+ + L-glutamine + Water => AMP + L-glutamate + proton + Nicotinamide adenine dinucleotide + Diphosphate in the cytosol. NAD Synthase (Glutamine-Hydrolysing) (EC 6.3.5.1), encoded by ADH70_RS14575.
- Water + Nicotinate D-ribonucleotide => Nicotinate D-ribonucleoside + hydrogenphosphate in the cytosol. Nicotinate D-Ribonucleotide Phosphohydrolase (EC 3.1.3.-, 3.1.3.5), encoded by ADH70_RS21200.
- alpha-D-Ribose 1-phosphate + proton + Nicotinate <=> Nicotinate D-ribonucleoside + hydrogenphosphate in the cytosol. nucleotide phosphatase (EC 2.4.2.1), encoded by ADH70_RS22830.
- hydrogenphosphate + N-Ribosylnicotinamide <=> proton + Nicotinamide + alpha-D-Ribose 1-phosphate in the cytosol. Purine-Nucleoside Phosphorylase (EC 2.4.2.-, 2.4.2.1), encoded by ADH70_RS22830.